One subsystem of MGYG000311580.gff (ParkinsonLab/ChickenGIT_modeling), a genome-scale metabolic model of an organism or community that the file does not name: 10 reactions and 4 genes.

1. ATP:alpha-D-glucose-1-phosphate adenylyltransferase, EC 2.7.7.27
   ATP + Glucose-1-phosphate <=> PPi + ADPglucose  (cytosol)
   Genes: MGYG000311580_22_37839_36754
   KEGG R00948; MetaNetX MNXR100243

2. glycogen synthase (ADPGlc), EC 2.4.1.21
   ADPglucose + glycogen(n-1) => ADP + Glycogen  (cytosol)
   Genes: MGYG000311580_22_35334_33946

3. 1,4-alpha-glucan branching enzyme, EC 2.4.1.18
   Amylose <=> Glycogen  (cytosol)
   Genes: MGYG000311580_9_36093_37949

4. alpha-D-Glucose 1-phosphate 1,6-phosphomutase, EC 5.4.2.2, 2.7.5.1
   Glucose-1-phosphate <=> D-glucose-6-phosphate  (cytosol)
   Genes: MGYG000311580_1_177042_178574
   KEGG R08639; MetaNetX MNXR102548

5. D-Ribose 1,5-phosphomutase, EC 5.4.2.2, 2.7.5.1
   Ribose 1-phosphate <=> ribose-5-phosphate  (cytosol)
   Genes: MGYG000311580_1_177042_178574
   MetaNetX MNXR106810

6. alpha-D-Hexose 1-phosphate 1,6-phosphomutase, EC 5.4.2.2, 2.7.5.1
   alpha-D-Hexose 1-phosphate <=> alpha-D-Hexose 6-phosphate  (cytosol)
   Genes: MGYG000311580_1_177042_178574
   KEGG R03319; MetaNetX MNXR108091

7. 1,4-alpha-glucan branching enzyme (glycogen -> bglycogen), EC 2.4.1.18
   branching glycogen => Glycogen  (cytosol)
   Genes: MGYG000311580_9_36093_37949

8. alpha-D-glucose 1,6-phosphomutase, EC 5.4.2.2, 2.7.5.1
   Glucose-1-phosphate <=> beta-D-Glucose 6-phosphate  (cytosol)
   Genes: MGYG000311580_1_177042_178574

9. D-Ribose 1,5-phosphomutase, EC 5.4.2.2, 2.7.5.1
   Ribose 1-phosphate <=> alpha-D-Ribose 5-phosphate  (cytosol)
   Genes: MGYG000311580_1_177042_178574

10. rxn90051_c0, EC 2.4.1.21
   H2O + 4 ATP + 4 Glucose-1-phosphate => 4 ADP + 4 PPi + glycogen(n-1)  (cytosol)
   Genes: MGYG000311580_22_35334_33946

Genes: MGYG000311580_22_37839_36754, MGYG000311580_1_177042_178574, MGYG000311580_9_36093_37949, MGYG000311580_22_35334_33946

Subsystem: glycogen biosynthesis I (from ADP-D-Glucose)